reactive oxygen species degradation in Dyadobacter sp. SG02
Subsystem of Dyadobacter_sp_SG02 (AuReMe/HoloInteract), a genome-scale metabolic model of Dyadobacter sp. SG02. It holds 3 reactions and 4 genes.

reaction | equation | compartment | EC | gene rule | PMID
CATAL-RXN: catalase/peroxidase HPI | 2 hydrogen peroxide => 2 H2O + dioxygen | cytosol | - | (BMW93_RS24515) or (BMW93_RS26345) | -
RXN-12540: Fenton reaction | hydrogen peroxide + Fe2+ => hydroxyl radical + OH- + Fe3+ | cytosol | - | - | -
SUPEROX-DISMUT-RXN: superoxide dismutase | 2 superoxide + 2 H+ => hydrogen peroxide + dioxygen | cytosol | - | (BMW93_RS10640) or (BMW93_RS08985) | -

Genes: BMW93_RS24515, BMW93_RS26345, BMW93_RS10640, BMW93_RS08985